Cardiolipin Biosynthesis CL(i-12:0/18:2(9Z,11Z)/19:0/21:0) (SMP0242084)

Organism: Homo sapiens
Category: Metabolite Pathway / Metabolic

Description:
Cardiolipin (CL) is an important component of the inner mitochondrial membrane where it constitutes about 20% of the total lipid composition. It is essential for the optimal function of numerous enzymes that are involved in mitochondrial energy metabolism (Wikipedia). Cardiolipin biosynthesis occurs mainly in the mitochondria, but there also exists an alternative synthesis route for CDP-diacylglycerol that takes place in the endoplasmic reticulum. This second route may supplement this pathway. All membrane-localized enzymes are coloured dark green in the image. First, dihydroxyacetone phosphate (or glycerone phosphate) from glycolysis is used by the cytosolic enzyme glycerol-3-phosphate dehydrogenase [NAD(+)] to synthesize sn-glycerol 3-phosphate. Second, the mitochondrial outer membrane enzyme glycerol-3-phosphate acyltransferase esterifies an acyl-group to the sn-1 position of sn-glycerol 3-phosphate to form 1-acyl-sn-glycerol 3-phosphate (lysophosphatidic acid or LPA). Third, the enzyme 1-acyl-sn-glycerol-3-phosphate acyltransferase converts LPA into phosphatidic acid (PA or 1,2-diacyl-sn-glycerol 3-phosphate) by esterifying an acyl-group to the sn-2 position of the glycerol backbone. PA is then transferred to the inner mitochondrial membrane to continue cardiolipin synthesis. Fourth, magnesium-dependent phosphatidate cytidylyltransferase catalyzes the conversion of PA into CDP-diacylglycerol. Fifth, CDP-diacylglycerol--glycerol-3-phosphate 3-phosphatidyltransferase synthesizes phosphatidylglycerophosphate (PGP). Sixth, phosphatidylglycerophosphatase and protein-tyrosine phosphatase dephosphorylates PGP to form phosphatidylglycerol (PG). Last, cardiolipin synthase catalyzes the synthesis of cardiolipin by transferring a phosphatidyl group from a second CDP-diacylglycerol to PG. It requires a divalent metal cation cofactor.

Reactions among these elements:
1. Dihydroxyacetone phosphate + NADH => Glycerol 3-phosphate + NAD; enzyme: Glycerol-3-phosphate dehydrogenase [NAD(+)], cytoplasmic (GPD1)
2. Isododecanoyl-CoA + Glycerol 3-phosphate => Coenzyme A + LysoPA(i-12:0/0:0); enzyme: Glycerol-3-phosphate acyltransferase (GPAM)
3. LysoPA(i-12:0/0:0) + (9Z,11Z)-Octadecadienoyl-CoA => PA(i-12:0/18:2(9Z,11Z)) + Coenzyme A; enzyme: 1-Acyl-sn-glycerol-3-phosphate acyltransferase epsilon (AGPAT5)
4. Cytidine triphosphate + PA(i-12:0/18:2(9Z,11Z)) => Pyrophosphate + CDP-DG(i-12:0/18:2(9Z,11Z)); enzyme: Phosphatidate cytidylyltransferase 2 (CDS2)
5. CDP-DG(i-12:0/18:2(9Z,11Z)) + Glycerol 3-phosphate => PGP(i-12:0/18:2(9Z,11Z)) + Cytidine monophosphate; enzyme: CDP-diacylglycerol--glycerol-3-phosphate 3-phosphatidyltransferase, mitochondrial (PGS1)

Proteins:
Glycerol-3-phosphate dehydrogenase [NAD(+)], cytoplasmic (GPD1, P21695); 1-Acyl-sn-glycerol-3-phosphate acyltransferase epsilon (AGPAT5, Q9NUQ2); Phosphatidate cytidylyltransferase 2 (CDS2, O95674); CDP-diacylglycerol--glycerol-3-phosphate 3-phosphatidyltransferase, mitochondrial (PGS1, Q32NB8); Phosphatidylglycerophosphatase and protein-tyrosine phosphatase 1 (PTPMT1, Q8WUK0); Cardiolipin synthase (CRLS1, Q9UJA2); Glycerol-3-phosphate acyltransferase

Genes in the diagram:
GPAM

Metabolites:
(9Z,11Z)-Octadecadienoyl-CoA; CDP-DG(i-12:0/18:2(9Z,11Z)); Coenzyme A; Cytidine monophosphate; Cytidine triphosphate; Dihydroxyacetone phosphate; Glycerol 3-phosphate; Hydrogen Ion; Isododecanoyl-CoA; LysoPA(i-12:0/0:0); NAD; NADH; PA(i-12:0/18:2(9Z,11Z)); PG(16:0/16:0); PGP(i-12:0/18:2(9Z,11Z)); Phosphate; Pyrophosphate; Water

References:
PMID 16678169, PMID 21173190, PMID 22409430, PMID 16460752, PMID 24549054, PMID 7772607, PMID 14702039, PMID 17974005